One subsystem of blankName (saracardoso/Metabolic_Models), a genome-scale metabolic model of Homo sapiens: 74 reactions and 66 genes.

- glyceraldehyde + H+ + NADPH -> glycerol + NADP+ in the cytosol. MAR00453 (EC 1.1.1.1, 1.1.1.2, 1.1.1.21, 1.1.1.72), encoded by AKR1B1 or AKR1A1 or ADH6 or ADH1A or ADH7 or ADH1B or ADH5 or AKR1B10 or ADH4 or ADH1C. PMID 11716357, 6753936, 6815419, 8916913, 9693960. Closed in the default model.
- glyceraldehyde + H2O + NAD+ -> glycerate + 2 H+ + NADH in the cytosol. MAR00456 (EC 1.2.1.3), encoded by ALDH3A2 or ALDH2 or ALDH1B1 or ALDH9A1 or ALDH7A1. PMID 12705826, 170276, 6189823, 6285247, 8155713.
- glycerol + NADP+ -> glyceraldehyde + H+ + NADPH in the mitochondria. MAR00458 (EC 1.1.1.1, 1.1.1.2, 1.1.1.21, 1.1.1.72), encoded by AKR1B1 or AKR1A1 or ADH6 or ADH1A or ADH7 or ADH1B or ADH5 or AKR1B10 or ADH4 or ADH1C. PMID 11716357, 6753936, 6815419, 8916913, 9693960.
- glyceraldehyde + H2O + NAD+ -> glycerate + 2 H+ + NADH in the mitochondria. MAR00459 (EC 1.2.1.3), encoded by ALDH3A2 or ALDH2 or ALDH1B1 or ALDH9A1 or ALDH7A1. PMID 12705826, 170276, 6189823, 6285247, 8155713.
- lauroyl-CoA + sn-glycerol-3-phosphate -> 1-acylglycerol-3P-laur + CoA in the cytosol. MAR00486 (EC 2.3.1.15), encoded by GPAM or GPAT3 or GPAT4 or GPAT2. PMID 12573444, 17170135, 17389595.
- sn-glycerol-3-phosphate + tridecanoyl-CoA -> 1-acylglycerol-3P-tridec + CoA in the cytosol. MAR00487 (EC 2.3.1.15), encoded by GPAM or GPAT3 or GPAT4 or GPAT2. PMID 12573444, 17170135, 17389595.
- myristoyl-CoA + sn-glycerol-3-phosphate -> 1-acylglycerol-3P-myrist + CoA in the cytosol. MAR00488 (EC 2.3.1.15), encoded by GPAM or GPAT3 or GPAT4 or GPAT2. PMID 12573444, 17170135, 17389595.
- (9E)-tetradecenoyl-CoA + sn-glycerol-3-phosphate -> 1-acylglycerol-3P-9-tetrade + CoA in the cytosol. MAR00489 (EC 2.3.1.15), encoded by GPAM or GPAT3 or GPAT4 or GPAT2. PMID 12573444, 17170135, 17389595.
- (7Z)-tetradecenoyl-CoA + sn-glycerol-3-phosphate -> 1-acylglycerol-3P-7-tetrade + CoA in the cytosol. MAR00490 (EC 2.3.1.15), encoded by GPAM or GPAT3 or GPAT4 or GPAT2. PMID 12573444, 17170135, 17389595.
- 5-tetradecenoyl-CoA + sn-glycerol-3-phosphate -> 1-acylglycerol-3P-5-tetrade + CoA in the cytosol. MAR00491 (EC 2.3.1.15), encoded by GPAM or GPAT3 or GPAT4 or GPAT2. PMID 12573444, 17170135, 17389595.
- pentadecanoyl-CoA + sn-glycerol-3-phosphate -> 1-acylglycerol-3P-pentade + CoA in the cytosol. MAR00492 (EC 2.3.1.15), encoded by GPAM or GPAT3 or GPAT4 or GPAT2. PMID 12573444, 17170135, 17389595.
- palmitoyl-CoA + sn-glycerol-3-phosphate -> 1-acylglycerol-3P-palm + CoA in the cytosol. MAR00493 (EC 2.3.1.15), encoded by GPAM or GPAT3 or GPAT4 or GPAT2. PMID 12573444, 17170135, 17389595.
- palmitoleoyl-CoA + sn-glycerol-3-phosphate -> 1-acylglycerol-3P-palmn + CoA in the cytosol. MAR00494 (EC 2.3.1.15), encoded by GPAM or GPAT3 or GPAT4 or GPAT2. PMID 12573444, 17170135, 17389595.
- 7-hexadecenoyl-CoA + sn-glycerol-3-phosphate -> 1-acylglycerol-3P-7-hexade + CoA in the cytosol. MAR00495 (EC 2.3.1.15), encoded by GPAM or GPAT3 or GPAT4 or GPAT2. PMID 12573444, 17170135, 17389595.
- heptadecanoyl-CoA + sn-glycerol-3-phosphate -> 1-acylglycerol-3P-heptade + CoA in the cytosol. MAR00496 (EC 2.3.1.15), encoded by GPAM or GPAT3 or GPAT4 or GPAT2. PMID 12573444, 17170135, 17389595.
- (10Z)-heptadecenoyl-CoA + sn-glycerol-3-phosphate -> 1-acylglycerol-3P-10-heptade + CoA in the cytosol. MAR00497 (EC 2.3.1.15), encoded by GPAM or GPAT3 or GPAT4 or GPAT2. PMID 12573444, 17170135, 17389595.
- 9-heptadecenoyl-CoA + sn-glycerol-3-phosphate -> 1-acylglycerol-3P-9-heptade + CoA in the cytosol. MAR00498 (EC 2.3.1.15), encoded by GPAM or GPAT3 or GPAT4 or GPAT2. PMID 12573444, 17170135, 17389595.
- sn-glycerol-3-phosphate + stearoyl-CoA -> 1-acylglycerol-3P-stea + CoA in the cytosol. MAR00499 (EC 2.3.1.15), encoded by GPAM or GPAT3 or GPAT4 or GPAT2. PMID 12573444, 17170135, 17389595.
- (13Z)-octadecenoyl-CoA + sn-glycerol-3-phosphate -> 1-acylglycerol-3P-13-octade + CoA in the cytosol. MAR00500 (EC 2.3.1.15), encoded by GPAM or GPAT3 or GPAT4 or GPAT2. PMID 12573444, 17170135, 17389595.
- cis-vaccenoyl-CoA + sn-glycerol-3-phosphate -> 1-acylglycerol-3P-cis-vac + CoA in the cytosol. MAR00501 (EC 2.3.1.15), encoded by GPAM or GPAT3 or GPAT4 or GPAT2. PMID 12573444, 17170135, 17389595.
- oleoyl-CoA + sn-glycerol-3-phosphate -> 1-acylglycerol-3P-ol + CoA in the cytosol. MAR00502 (EC 2.3.1.15), encoded by GPAM or GPAT3 or GPAT4 or GPAT2. PMID 12573444, 17170135, 17389595.
- (9E)-octadecenoyl-CoA + sn-glycerol-3-phosphate -> 1-acylglycerol-3P-9-octade + CoA in the cytosol. MAR00503 (EC 2.3.1.15), encoded by GPAM or GPAT3 or GPAT4 or GPAT2. PMID 12573444, 17170135, 17389595.
- (7Z)-octadecenoyl-CoA + sn-glycerol-3-phosphate -> 1-acylglycerol-3P-7-octade + CoA in the cytosol. MAR00504 (EC 2.3.1.15), encoded by GPAM or GPAT3 or GPAT4 or GPAT2. PMID 12573444, 17170135, 17389595.
- (6Z,9Z)-octadecadienoyl-CoA + sn-glycerol-3-phosphate -> 1-acylglycerol-3P-6,9-octa + CoA in the cytosol. MAR00505 (EC 2.3.1.15), encoded by GPAM or GPAT3 or GPAT4 or GPAT2. PMID 12573444, 17170135, 17389595.
- nonadecanoyl-CoA + sn-glycerol-3-phosphate -> 1-acylglycerol-3P-nanode + CoA in the cytosol. MAR00506 (EC 2.3.1.15), encoded by GPAM or GPAT3 or GPAT4 or GPAT2.
- eicosanoyl-CoA + sn-glycerol-3-phosphate -> 1-acylglycerol-3P-eico + CoA in the cytosol. MAR00507 (EC 2.3.1.15), encoded by GPAM or GPAT3 or GPAT4 or GPAT2. PMID 12573444, 17170135, 17389595.
- (13Z)-eicosenoyl-CoA + sn-glycerol-3-phosphate -> 1-acylglycerol-3P-13-eicose + CoA in the cytosol. MAR00508 (EC 2.3.1.15), encoded by GPAM or GPAT3 or GPAT4 or GPAT2. PMID 12573444, 17170135, 17389595.
- (11Z)-eicosenoyl-CoA + sn-glycerol-3-phosphate -> 1-acylglycerol-3P-11-eico + CoA in the cytosol. MAR00509 (EC 2.3.1.15), encoded by GPAM or GPAT3 or GPAT4 or GPAT2. PMID 12573444, 17170135, 17389595.
- 9-eicosenoyl-CoA + sn-glycerol-3-phosphate -> 1-acylglycerol-3P-9-eicose + CoA in the cytosol. MAR00510 (EC 2.3.1.15), encoded by GPAM or GPAT3 or GPAT4 or GPAT2. PMID 12573444, 17170135, 17389595.
- (8Z,11Z)-eicosadienoyl-CoA + sn-glycerol-3-phosphate -> 1-acylglycerol-3P-8,11-eico + CoA in the cytosol. MAR00511 (EC 2.3.1.15), encoded by GPAM or GPAT3 or GPAT4 or GPAT2. PMID 12573444, 17170135, 17389595.
- (5Z,8Z,11Z)-eicosatrienoyl-CoA + sn-glycerol-3-phosphate -> 1-acylglycerol-3P-5,8,11-eico + CoA in the cytosol. MAR00512 (EC 2.3.1.15), encoded by GPAM or GPAT3 or GPAT4 or GPAT2. PMID 12573444, 17170135, 17389595.
- heneicosanoyl-CoA + sn-glycerol-3-phosphate -> 1-acylglycerol-3P-heneico + CoA in the cytosol. MAR00513 (EC 2.3.1.15), encoded by GPAM or GPAT3 or GPAT4 or GPAT2.
- docosanoyl-CoA + sn-glycerol-3-phosphate -> 1-acylglycerol-3P-docosa + CoA in the cytosol. MAR00514 (EC 2.3.1.15), encoded by GPAM or GPAT3 or GPAT4 or GPAT2. PMID 12573444, 17170135, 17389595.
- (13Z)-docosenoyl-CoA + sn-glycerol-3-phosphate -> 1-acylglycerol-3P-13-docose + CoA in the cytosol. MAR00515 (EC 2.3.1.15), encoded by GPAM or GPAT3 or GPAT4 or GPAT2. PMID 12573444, 17170135, 17389595.
- (11Z)-docosenoyl-CoA + sn-glycerol-3-phosphate -> 1-acylglycerol-3P-11-docose + CoA in the cytosol. MAR00516 (EC 2.3.1.15), encoded by GPAM or GPAT3 or GPAT4 or GPAT2. PMID 12573444, 17170135, 17389595.
- sn-glycerol-3-phosphate + tricosanoyl-CoA -> 1-acylglycerol-3P-trico + CoA in the cytosol. MAR00517 (EC 2.3.1.15), encoded by GPAM or GPAT3 or GPAT4 or GPAT2. PMID 12573444, 17170135, 17389595.
- sn-glycerol-3-phosphate + tetracosanoyl-CoA -> 1-acylglycerol-3P-tetraco + CoA in the cytosol. MAR00518 (EC 2.3.1.15), encoded by GPAM or GPAT3 or GPAT4 or GPAT2. PMID 12573444, 17170135, 17389595.
- (15Z)-tetracosenoyl-CoA + sn-glycerol-3-phosphate -> 1-acylglycerol-3P-15-tetra + CoA in the cytosol. MAR00519 (EC 2.3.1.15), encoded by GPAM or GPAT3 or GPAT4 or GPAT2. PMID 12573444, 17170135, 17389595.
- hexacosanoyl-CoA + sn-glycerol-3-phosphate -> 1-acylglycerol-3P-hexacosa + CoA in the cytosol. MAR00520 (EC 2.3.1.15), encoded by GPAM or GPAT3 or GPAT4 or GPAT2. PMID 12573444, 17170135, 17389595.
- hexacosenoyl-CoA + sn-glycerol-3-phosphate -> 1-acylglycerol-3P-hexecose + CoA in the cytosol. MAR00521 (EC 2.3.1.15), encoded by GPAM or GPAT3 or GPAT4 or GPAT2. PMID 12573444, 17170135, 17389595.
- linolenoyl-CoA + sn-glycerol-3-phosphate -> 1-acylglycerol-3P-linolen + CoA in the cytosol. MAR00522 (EC 2.3.1.15), encoded by GPAM or GPAT3 or GPAT4 or GPAT2. PMID 12573444, 17170135, 17389595.
- (6Z,9Z,12Z,15Z)-octadecatetraenoyl-CoA + sn-glycerol-3-phosphate -> 1-acylglycerol-3P-6,9,12,15-octa + CoA in the cytosol. MAR00523 (EC 2.3.1.15), encoded by GPAM or GPAT3 or GPAT4 or GPAT2. PMID 12573444, 17170135, 17389595.
- (8Z,11Z,14Z,17Z)-eicosatetraenoyl-CoA + sn-glycerol-3-phosphate -> 1-acylglycerol-3P-8,11,14,17-eico + CoA in the cytosol. MAR00524 (EC 2.3.1.15), encoded by GPAM or GPAT3 or GPAT4 or GPAT2. PMID 12573444, 17170135, 17389595.
- (5Z,8Z,11Z,14Z,17Z)-eicosapentaenoyl-CoA + sn-glycerol-3-phosphate -> 1-acylglycerol-3P-5,8,11,14,17-eico + CoA in the cytosol. MAR00525 (EC 2.3.1.15), encoded by GPAM or GPAT3 or GPAT4 or GPAT2. PMID 12573444, 17170135, 17389595.
- (7Z,10Z,13Z,16Z,19Z)-docosapentaenoyl-CoA + sn-glycerol-3-phosphate -> 1-acylglycerol-3P-7,10,13,16,19-docosa + CoA in the cytosol. MAR00526 (EC 2.3.1.15), encoded by GPAM or GPAT3 or GPAT4 or GPAT2. PMID 12573444, 17170135, 17389595.
- (9Z,12Z,15Z,18Z,21Z)-tetracosapentaenoyl-CoA + sn-glycerol-3-phosphate -> 1-acylglycerol-3P-9,12,15,18,21-tetra + CoA in the cytosol. MAR00527 (EC 2.3.1.15), encoded by GPAM or GPAT3 or GPAT4 or GPAT2. PMID 12573444, 17170135, 17389595.
- (6Z,9Z,12Z,15Z,18Z,21Z)-tetracosahexaenoyl-CoA + sn-glycerol-3-phosphate -> 1-acylglycerol-3P-6,9,12,15,18,21-tetra + CoA in the cytosol. MAR00528 (EC 2.3.1.15), encoded by GPAM or GPAT3 or GPAT4 or GPAT2. PMID 12573444, 17170135, 17389595.
- (4Z,7Z,10Z,13Z,16Z,19Z)-docosahexaenoyl-CoA + sn-glycerol-3-phosphate -> 1-acylglycerol-3P-4,7,10,13,16,19-doco + CoA in the cytosol. MAR00529 (EC 2.3.1.15), encoded by GPAM or GPAT3 or GPAT4 or GPAT2. PMID 12573444, 17170135, 17389595.
- (11Z,14Z,17Z)-eicosatrienoyl-CoA + sn-glycerol-3-phosphate -> 1-acylglycerol-3P-11,14,17-eico + CoA in the cytosol. MAR00530 (EC 2.3.1.15), encoded by GPAM or GPAT3 or GPAT4 or GPAT2. PMID 12573444, 17170135, 17389595.
- 13,16,19-docosatrienoyl-CoA + sn-glycerol-3-phosphate -> 1-acylglycerol-3P-13,16,19-doco + CoA in the cytosol. MAR00531 (EC 2.3.1.15), encoded by GPAM or GPAT3 or GPAT4 or GPAT2. PMID 12573444, 17170135, 17389595.
- 10,13,16,19-docosatetraenoyl-CoA + sn-glycerol-3-phosphate -> 1-acylglycerol-3P-10,13,16,19-doco + CoA in the cytosol. MAR00532 (EC 2.3.1.15), encoded by GPAM or GPAT3 or GPAT4 or GPAT2. PMID 12573444, 17170135, 17389595.
- 12,15,18,21-tetracosatetraenoyl-CoA + sn-glycerol-3-phosphate -> 1-acylglycerol-3P-12,15,18,21-tetra + CoA in the cytosol. MAR00533 (EC 2.3.1.15), encoded by GPAM or GPAT3 or GPAT4 or GPAT2. PMID 12573444, 17170135, 17389595.
- linoleoyl-CoA + sn-glycerol-3-phosphate -> 1-acylglycerol-3P-lin + CoA in the cytosol. MAR00534 (EC 2.3.1.15), encoded by GPAM or GPAT3 or GPAT4 or GPAT2. PMID 12573444, 17170135, 17389595.
- gamma-linolenoyl-CoA + sn-glycerol-3-phosphate -> 1-acylglycerol-3P-gamma-lin + CoA in the cytosol. MAR00535 (EC 2.3.1.15), encoded by GPAM or GPAT3 or GPAT4 or GPAT2. PMID 12573444, 17170135, 17389595.
- dihomo-gamma-linolenoyl-CoA + sn-glycerol-3-phosphate -> 1-acylglycerol-3P-dihomo-gamma + CoA in the cytosol. MAR00536 (EC 2.3.1.15), encoded by GPAM or GPAT3 or GPAT4 or GPAT2. PMID 12573444, 17170135, 17389595.
- arachidonyl-CoA + sn-glycerol-3-phosphate -> 1-acylglycerol-3P-arach + CoA in the cytosol. MAR00537 (EC 2.3.1.15), encoded by GPAM or GPAT3 or GPAT4 or GPAT2. PMID 12573444, 17170135, 17389595.
- (7Z,10Z,13Z,16Z)-docosatetraenoyl-CoA + sn-glycerol-3-phosphate -> 1-acylglycerol-3P-7,10,13,16-docosa + CoA in the cytosol. MAR00538 (EC 2.3.1.15), encoded by GPAM or GPAT3 or GPAT4 or GPAT2. PMID 12573444, 17170135, 17389595.
- (9Z,12Z,15Z,18Z)-tetracosatetraenoyl-CoA + sn-glycerol-3-phosphate -> 1-acylglycerol-3P-9,12,15,18-tetraco + CoA in the cytosol. MAR00539 (EC 2.3.1.15), encoded by GPAM or GPAT3 or GPAT4 or GPAT2. PMID 12573444, 17170135, 17389595.
- (6Z,9Z,12Z,15Z,18Z)-tetracosapentaenoyl-CoA + sn-glycerol-3-phosphate -> 1-acylglycerol-3P-6,9,12,15,18-tetraco + CoA in the cytosol. MAR00540 (EC 2.3.1.15), encoded by GPAM or GPAT3 or GPAT4 or GPAT2. PMID 12573444, 17170135, 17389595.
- (4Z,7Z,10Z,13Z,16Z)-docosapentaenoyl-CoA + sn-glycerol-3-phosphate -> 1-acylglycerol-3P-4,7,10,13,16-docosa + CoA in the cytosol. MAR00541 (EC 2.3.1.15), encoded by GPAM or GPAT3 or GPAT4 or GPAT2. PMID 12573444, 17170135, 17389595.
- (11Z,14Z)-eicosadienoyl-CoA + sn-glycerol-3-phosphate -> 1-acylglycerol-3P-11,14-eicosa + CoA in the cytosol. MAR00542 (EC 2.3.1.15), encoded by GPAM or GPAT3 or GPAT4 or GPAT2. PMID 12573444, 17170135, 17389595.
- (13Z,16Z)-docosadienoyl-CoA + sn-glycerol-3-phosphate -> 1-acylglycerol-3P-13,16-docosa + CoA in the cytosol. MAR00543 (EC 2.3.1.15), encoded by GPAM or GPAT3 or GPAT4 or GPAT2. PMID 12573444, 17170135, 17389595.
- 10,13,16-docosatrienoyl-CoA + sn-glycerol-3-phosphate -> 1-acylglycerol-3P-10,13,16-docosa + CoA in the cytosol. MAR00544 (EC 2.3.1.15), encoded by GPAM or GPAT3 or GPAT4 or GPAT2. PMID 12573444, 17170135, 17389595.
- 1-acylglycerol-LD-TG1 pool + ATP -> ADP + H+ + 1-acylglycerol-3P pool in the cytosol. MAR00673 (EC 2.7.1.94), encoded by AGK.
- 1-acylglycerol-3P pool + acyl-CoA pool -> CoA + phosphatidate-LD-TAG pool in the cytosol. MAR00588 (EC 2.3.1.51), encoded by ABHD5 or AGPAT4 or MBOAT2 or AGPAT5 or AGPAT3 or AGPAT2 or MBOAT1 or LCLAT1 or AGPAT1. PMID 16620771. Closed in the default model.
- H2O + phosphatidate-LD-TAG pool -> 1,2-diacylglycerol-LD-TAG pool + Pi in the cytosol. MAR00596 (EC 3.1.3.4), encoded by PLPP1 or LPIN2 or PLPPR2 or PLPPR4 or PLPPR3 or LPIN3 or LPIN1 or PLPP2 or PLPP5 or PLPP3 or PLPP4. PMID 15258914, 8403799. Closed in the default model.
- 1-acylglycerol-LD-PC pool + ATP -> ADP + H+ + 1-acylglycerol-3P pool in the cytosol. MAR00674 (EC 2.7.1.94), encoded by AGK.
- 1-acylglycerol-LD-PE pool + ATP -> ADP + H+ + 1-acylglycerol-3P pool in the cytosol. MAR00675 (EC 2.7.1.94), encoded by AGK.
- 1-acylglycerol-LD-PS pool + ATP -> ADP + H+ + 1-acylglycerol-3P pool in the cytosol. MAR00676 (EC 2.7.1.94), encoded by AGK.
- 1-acylglycerol-LD-PI pool + ATP -> ADP + H+ + 1-acylglycerol-3P pool in the cytosol. MAR00677 (EC 2.7.1.94), encoded by AGK.
- 1-acylglycerol-LD-SM pool + ATP -> ADP + H+ + 1-acylglycerol-3P pool in the cytosol. MAR00678 (EC 2.7.1.94), encoded by AGK.
- ethanolamine-phosphate + H2O -> acetaldehyde + H+ + NH3 + Pi in the cytosol. MAR04296 (EC 4.2.3.2), encoded by ETNPPL. PMID 5498429. Closed in the default model.
- DHAP + H2O -> glycerone + Pi in the extracellular. MAR04390 (EC 3.1.3.1), encoded by ALPL or ALPP or ALPG or ALPI. PMID 1730777, 3042787. Closed in the default model.
- H2O + PC-LD pool -> 2-lysolecithin pool + H+ + fatty acid pool in the lysosome. MAR05254 (EC 3.1.1.4), encoded by PLA2G10 or PLA2G3 or PLA2G4C or PLA2G4A or PLA2G2D or PLA2G12A or PLA2G5 or PLA2G12B or PLA2G2F or PLA2G4D or PLB1 or PLA2G4F or JMJD7-PLA2G4B or PLA2G1B or PLAAT3 or PLA2G6 or PLA2G2C or PLA2G4E or PLA2G2A or PLA2G2E or PLA2G4B. PMID 11275266, 14744027, 7356635. Closed in the default model.

Genes: AKR1B1, AKR1A1, ADH6, ADH1A, ADH7, ADH1B, ADH5, AKR1B10, ADH4, ADH1C, ALDH3A2, ALDH2, ALDH1B1, ALDH9A1, ALDH7A1, GPAM, GPAT3, GPAT4, GPAT2, ABHD5, AGPAT4, MBOAT2, AGPAT5, AGPAT3, AGPAT2, MBOAT1, LCLAT1, AGPAT1, PLPP1, LPIN2, PLPPR2, PLPPR4, PLPPR3, LPIN3, LPIN1, PLPP2, PLPP5, PLPP3, PLPP4, AGK, ETNPPL, ALPL, ALPP, ALPG, ALPI, PLA2G10, PLA2G3, PLA2G4C, PLA2G4A, PLA2G2D, PLA2G12A, PLA2G5, PLA2G12B, PLA2G2F, PLA2G4D, PLB1, PLA2G4F, JMJD7-PLA2G4B, PLA2G1B, PLAAT3, PLA2G6, PLA2G2C, PLA2G4E, PLA2G2A, PLA2G2E, PLA2G4B

Subsystem: Glycerolipid metabolism